One subsystem of BiGGr 562_48252, a genome-scale metabolic model of Escherichia coli (genome 562.48252): 38 reactions and 39 genes.
The model file names no subsystems; reactions are grouped by the subsystem or pathway that their identifiers have in BiGG, VMH, KEGG or MetaCyc, so a group may be only a fragment of its pathway.

reaction | equation | compartment | EC | gene rule | PMID
acetylornithine deacetylase | N(2)-acetyl-L-ornithine + H2O -> acetate + L-ornithinium(1+) | cytosol | 3.5.1.14, 3.5.1.16 | JPFDGIID_04435 | -
ornithine carbamoyltransferase | carbamoyl phosphate(2-) + L-ornithinium(1+) <-> L-citrulline + hydron + phosphate | cytosol | - | JPFDGIID_04126 or JPFDGIID_04126 | -
argininosuccinate synthase | L-aspartate(1-) + ATP(4-) + L-citrulline -> adenosine 5'-monophosphate(2-) + (N(omega)-L-arginino)succinate(1-) + hydron + diphosphate(3-) | cytosol | 6.3.4.5 | JPFDGIID_00559 | -
argininosuccinate lyase | (N(omega)-L-arginino)succinate(1-) <-> L-argininium(1+) + fumarate(2-) | cytosol | 4.3.2.1 | JPFDGIID_01882 | -
arginine decarboxylase | L-argininium(1+) + hydron -> agmatinium(2+) + CO2 | cytosol | 4.1.1.19 | JPFDGIID_04264 | -
agmatinase | agmatinium(2+) + H2O -> 1,4-butanediammonium + carbamimidic acid | cytosol | 3.5.3.11 | JPFDGIID_00881 | -
Putrescine Transaminase | 2-oxoglutarate(2-) + 1,4-butanediammonium -> 4-ammoniobutanal + L-glutamate(1-) | cytosol | 2.6.1.29, 2.6.1.82 | JPFDGIID_00651 | -
Aminobutyraldehyde dehydrogenase | 4-ammoniobutanal + H2O + NAD(1-) -> gamma-aminobutyric acid + 2 hydron + NADH(2-) | cytosol | 1.2.1.-, 1.2.1.19, 1.2.1.3 | JPFDGIID_02493 | -
4-aminobutyrate transaminase | gamma-aminobutyric acid + 2-oxoglutarate(2-) -> L-glutamate(1-) + 4-oxobutanoate | cytosol | 2.6.1.19 | JPFDGIID_01154 or JPFDGIID_02653 | -
acetylornithine transaminase | N(2)-acetyl-L-ornithine + 2-oxoglutarate(2-) <-> 2-acetamido-5-oxopentanoate + L-glutamate(1-) | cytosol | 2.6.1.11 | JPFDGIID_02145 or JPFDGIID_00391 or JPFDGIID_01154 or JPFDGIID_02653 | -
N-acetyl-g-glutamyl-phosphate reductase | 2-acetamido-5-oxopentanoate + NADP(3-) + phosphate <-> N-acetyl-L-gamma-glutamyl phosphate(3-) + hydron + NADPH(4-) | cytosol | 1.2.1.38 | JPFDGIID_04434 | -
glutamate-5-semialdehyde dehydrogenase | L-gamma-glutamyl phosphate(2-) + hydron + NADPH(4-) -> L-glutamic 5-semialdehyde zwitterion + NADP(3-) + phosphate | cytosol | 1.2.1.41 | JPFDGIID_03651 | -
L-glutamate 5-semialdehyde dehydratase (spontaneous) | L-glutamic 5-semialdehyde zwitterion -> (S)-1-pyrroline-5-carboxylate + H2O + hydron | cytosol | - | none (spontaneous) | -
adenosylmethionine decarboxylase | (S)-S-adenosyl-L-methionine + hydron -> S-adenosylmethioninaminium + CO2 | cytosol | 4.1.1.50 | JPFDGIID_03797 | -
spermidine synthase | S-adenosylmethioninaminium + 1,4-butanediammonium -> 5'-S-methyl-5'-thioadenosine + hydron + spermidine(3+) | cytosol | 2.5.1.16 | JPFDGIID_03796 | -
methylthioadenosine nucleosidase | 5'-S-methyl-5'-thioadenosine + H2O -> S-methyl-5-thio-D-ribofuranose + adenine | cytosol | 3.2.2.16, 3.2.2.9 | JPFDGIID_03757 | -
pyrroline-5-carboxylate reductase | (S)-1-pyrroline-5-carboxylate + 2 hydron + NADPH(4-) -> NADP(3-) + L-proline | cytosol | 1.5.1.2 | JPFDGIID_03538 | -
succinate-semialdehyde dehydrogenase (NADP) | H2O + NADP(3-) + 4-oxobutanoate -> 2 hydron + NADPH(4-) + succinate(2-) | cytosol | 1.2.1.16, 1.2.1.79 | JPFDGIID_02396 or JPFDGIID_01155 | -
Succinylarginine dihydrolase | 2 H2O + 2 hydron + N(2)-(3-carboxylatopropionyl)-L-arginine(1-) -> CO2 + 2 ammonium + N(2)-succinyl-L-ornithinate(1-) | cytosol | 3.5.3.23 | JPFDGIID_02148 | -
Succinylornithine transaminase | 2-oxoglutarate(2-) + N(2)-succinyl-L-ornithinate(1-) -> L-glutamate(1-) + N-succinyl-L-glutamic 5-semialdehyde(2-) | cytosol | 2.6.1.81 | JPFDGIID_02145 | -
glutamate 5-kinase | ATP(4-) + L-glutamate(1-) -> ADP(3-) + L-gamma-glutamyl phosphate(2-) | cytosol | 2.7.2.11 | JPFDGIID_03652 | -
N-acetylglutamate synthase | acetyl-CoA(4-) + L-glutamate(1-) -> N-acetyl-L-glutamate(2-) + coenzyme A(4-) + hydron | cytosol | 2.3.1.1 | JPFDGIID_00985 | -
acetylglutamate kinase | N-acetyl-L-glutamate(2-) + ATP(4-) -> N-acetyl-L-gamma-glutamyl phosphate(3-) + ADP(3-) | cytosol | 2.7.2.8 | JPFDGIID_04433 | -
Ornithine Decarboxylase | hydron + L-ornithinium(1+) -> CO2 + 1,4-butanediammonium | cytosol | 4.1.1.17 | JPFDGIID_00851 or JPFDGIID_03262 | -
Succinylglutamic semialdehyde dehydrogenase | H2O + NAD(1-) + N-succinyl-L-glutamic 5-semialdehyde(2-) -> 2 hydron + NADH(2-) + N-(3-carboxylatopropanoyl)-L-glutamate(3-) | cytosol | 1.2.1.71 | JPFDGIID_02147 | -
Succinylglutamate desuccinylase | H2O + N-(3-carboxylatopropanoyl)-L-glutamate(3-) -> L-glutamate(1-) + succinate(2-) | cytosol | 3.5.1.96 | JPFDGIID_02149 | -
Proline dehydrogenase (q8) | L-proline + ubiquinone-8 -> (S)-1-pyrroline-5-carboxylate + hydron + ubiquinol-8 | cytosol | - | JPFDGIID_02937 | -
1-pyrroline-5-carboxylate dehydrogenase | (S)-1-pyrroline-5-carboxylate + 2 H2O + NAD(1-) -> L-glutamate(1-) + hydron + NADH(2-) | cytosol | 1.2.1.88, 1.5.1.12 | JPFDGIID_02937 | -
Glutathionylspermidine synthetase | ATP(4-) + glutathionate(1-) + spermidine(3+) -> ADP(3-) + glutathionylspermidinium(2+) + hydron + phosphate | cytosol | 6.3.1.8, 6.3.1.9 | JPFDGIID_00734 | -
Glutathionylspermidine amidase | glutathionylspermidinium(2+) + H2O -> glutathionate(1-) + spermidine(3+) | cytosol | 3.5.1.-, 3.5.1.78 | JPFDGIID_00734 | -
Spermidine acetyltransferase | acetyl-CoA(4-) + spermidine(3+) -> N(1)-acetylspermidinium(2+) + coenzyme A(4-) + hydron | cytosol | 2.3.1.57 | JPFDGIID_02311 | -
Spermidine acetyltransferase (N8) | acetyl-CoA(4-) + spermidine(3+) -> coenzyme A(4-) + hydron + N(8)-acetylspermidinium(2+) | cytosol | 2.3.1.57, 2.6.1.29 | JPFDGIID_02311 | -
aminopropylcadaverine synthase | cadaverine(2+) + S-adenosylmethioninaminium -> 5'-S-methyl-5'-thioadenosine + hydron + aminopropylcadaverine(3+) | cytosol | 2.5.1, 2.5.1.16 | JPFDGIID_03796 | -
succinate-semialdehyde dehydrogenase (NAD) | H2O + NAD(1-) + 4-oxobutanoate -> 2 hydron + NADH(2-) + succinate(2-) | cytosol | 1.2.1.16, 1.2.1.24 | JPFDGIID_02396 | -
Arginine succinyltransferase | L-argininium(1+) + succinyl-CoA(5-) -> coenzyme A(4-) + hydron + N(2)-(3-carboxylatopropionyl)-L-arginine(1-) | cytosol | 2.3.1.109 | JPFDGIID_02146 | -
carbamoyl-phosphate synthase (glutamine-hydrolysing) | 2 ATP(4-) + L-glutamine + H2O + hydrogencarbonate -> 2 ADP(3-) + carbamoyl phosphate(2-) + L-glutamate(1-) + 2 hydron + phosphate | cytosol | 6.3.5.5 | JPFDGIID_03884 and JPFDGIID_03883 | -
arginine decarboxylase | L-argininium(1+) + hydron -> agmatinium(2+) + CO2 | periplasm | 4.1.1.19 | JPFDGIID_00879 | -
aminopeptidase (pro-gly) | H2O + L-prolinylglycine zwitterion -> glycine + L-proline | cytosol | - | JPFDGIID_01260 or JPFDGIID_03010 or JPFDGIID_04118 or JPFDGIID_03657 | -

Genes: JPFDGIID_03651, JPFDGIID_00651, JPFDGIID_01154, JPFDGIID_02653, JPFDGIID_02396, JPFDGIID_03797, JPFDGIID_00881, JPFDGIID_04264, JPFDGIID_00559, JPFDGIID_04434, JPFDGIID_03796, JPFDGIID_04435, JPFDGIID_02146, JPFDGIID_02149, JPFDGIID_00734, JPFDGIID_02937, JPFDGIID_02311, JPFDGIID_03538, JPFDGIID_04126, JPFDGIID_02145, JPFDGIID_02147, JPFDGIID_00391, JPFDGIID_01882, JPFDGIID_03884, JPFDGIID_03883, JPFDGIID_03652, JPFDGIID_01155, JPFDGIID_00879, JPFDGIID_04433, JPFDGIID_02148, JPFDGIID_02493, JPFDGIID_03757, JPFDGIID_00985, JPFDGIID_00851, JPFDGIID_03262, JPFDGIID_01260, JPFDGIID_03010, JPFDGIID_04118, JPFDGIID_03657

Subsystem: Arginine and proline metabolism